One subsystem of Gut microbiome atlas model msp_0090, a genome-scale metabolic model of Alistipes putredinis (metagenomic species pangenome msp_0090): 10 reactions.
The model file names no subsystems; reactions are grouped by the subsystem or pathway that their identifiers have in BiGG, VMH, KEGG or MetaCyc, so a group may be only a fragment of its pathway.

1. 5,10-Methylenetetrahydrofolate:3-methyl-2-oxobutanoate, EC 2.1.2.11
   H2O + 3-Methyl-2-oxobutanoate + 5-10-Methylenetetrahydrofolate ⇌ Tetrahydrofolate + 2-Dehydropantoate  (cytosol)

2. (R)-Pantoate:NADP+ 2-oxidoreductase, EC 1.1.1.169
   NADPH + H+ + 2-Dehydropantoate → NADP + Pantoate  (cytosol)

3. ATP:pantothenate 4'-phosphotransferase, EC 2.7.1.33, 2.7.1.34
   ATP + Pantetheine → ADP + Phosphopantetheine  (cytosol)

4. ATP:pantetheine-4'-phosphate adenylyltransferase, EC 2.7.7.3
   ATP + Phosphopantetheine ⇌ PPi + Dephospho-CoA  (cytosol)

5. ATP:dephospho-CoA 3'-phosphotransferase, EC 2.7.1.24
   ATP + Dephospho-CoA → ADP + CoA  (cytosol)

6. 2,3-Dihydroxy-3-methylbutanoate:NADP+ oxidoreductase (isomerizing), EC 1.1.1.86
   NADPH + H+ + ALCTT → NADP + 2,3-Dihydroxy-isovalerate  (cytosol)

7. ATP:pantothenate 4'-phosphotransferase, EC 2.7.1.33
   ATP + N-Pantothenoylcysteine ⇌ ADP + (R)-4'-Phosphopantothenoyl-L-cysteine  (cytosol)

8. N-[(R)-4'-Phosphopantothenoyl]-L-cysteine carboxy-lyase, EC 4.1.1.36
   H+ + (R)-4'-Phosphopantothenoyl-L-cysteine → CO2 + Phosphopantetheine  (cytosol)

9. ATP:pantothenate 4'-phosphotransferase, EC 2.7.1.33
   ATP + PAN → ADP + 4-phosphopantothenate  (cytosol)

10. phosphopantothenate-cysteine ligase, EC 6.3.2.5
   CTP + L-Cysteine + 4-phosphopantothenate → PPi + CMP + (R)-4'-Phosphopantothenoyl-L-cysteine  (cytosol)

Subsystem: Pantothenate and CoA biosynthesis